412418.11 (emmamglass/PATHGENN): Galactose metabolism
Organism: Borrelia recurrentis A1
4 reactions and 1 gene.
The model file names no subsystems; reactions are grouped by the subsystem or pathway that their identifiers have in BiGG, VMH, KEGG or MetaCyc, so a group may be only a fragment of its pathway.
Gene identifiers with a prefix, such as bre:BRE_733, appear to be sequence matches in KEGG and can belong to other species.

1. CTP:D-Tagatose 6-phosphate 1-phosphotransferase (rxn32803_c), EC 2.7.1.11
   D-Tagatose 6-phosphate + CTP <-> D-Tagatose 1,6-biphosphate + H+ + CDP  (cytosol)
   Genes: bre:BRE_733

2. ITP:D-Tagatose 6-phosphate 1-phosphotransferase (rxn32571_c), EC 2.7.1.11
   ITP + D-Tagatose 6-phosphate <-> H+ + IDP + D-Tagatose 1,6-biphosphate  (cytosol)
   Genes: bre:BRE_733

3. UTP:D-Tagatose 6-phosphate 1-phosphotransferase (rxn32492_c), EC 2.7.1.11
   UTP + D-Tagatose 6-phosphate <-> UDP + H+ + D-Tagatose 1,6-biphosphate  (cytosol)
   Genes: bre:BRE_733

4. ATP:D-tagatose-6-phosphate 1-phosphotransferase (rxn33087_c), EC 2.7.1.11, 2.7.1.144, 2.7.1.56
   ATP + D-Tagatose 6-phosphate <-> ADP + H+ + D-Tagatose 1,6-biphosphate  (cytosol)
   Genes: bre:BRE_733